Pyrimidine catabolism in Bifidobacterium breve MCC 0305
Subsystem of AGORA2 Bifidobacterium breve MCC 0305, a genome-scale metabolic model of Bifidobacterium breve MCC 0305, version 2.01. It holds 8 reactions and 3 genes.

- dUTP + H2O → dUMP + H+ + Diphosphate in the cytosol. DUTP Diphosphatase (EC 3.6.1.-, 3.6.1.23, 3.6.1.9), encoded by BBM0305_RS07700.
- dUMP + H2O → Deoxyuridine + phosphate in the cytosol. 5-Nucleotidase (dUMP) (EC 3.1.3.5, 3.1.3.89), encoded by BBM0305_RS08640.
- H2O + UMP → phosphate + Uridine in the cytosol. 5-Nucleotidase (UMP) (EC 3.1.3.5), encoded by BBM0305_RS08640.
- dCMP + H2O → Deoxycytidine + phosphate in the cytosol. 5-Nucleotidase (dCMP) (EC 3.1.3.5, 3.1.3.89), encoded by BBM0305_RS08640.
- Deoxycytidine + H2O + H+ → Deoxyuridine + Ammonium in the cytosol. Deoxycytidine Deaminase (EC 3.5.4.5), encoded by BBM0305_RS02270.
- CMP + H2O → Cytidine + phosphate in the cytosol. 5-Nucleotidase (CMP) (EC 3.1.3.5, 3.1.3.91), encoded by BBM0305_RS08640.
- Cytidine + H2O + H+ → Ammonium + Uridine in the cytosol. Cytidine Deaminase (EC 3.5.4.5), encoded by BBM0305_RS02270.
- dTMP + H2O → phosphate + Thymidine in the cytosol. 5-Nucleotidase (dTMP) (EC 3.1.3.35, 3.1.3.5, 3.1.3.89), encoded by BBM0305_RS08640.